One subsystem of AGORA2 Staphylococcus aureus subsp aureus USA300 TCH1516, a genome-scale metabolic model of Staphylococcus aureus subsp aureus USA300 TCH1516, version 2.01: 9 reactions and 14 genes.

1. Acetyl Coenzyme A C-Acetyltransferase, EC 2.3.1.9
   2 Acetyl-CoA ⇌ Acetoacetyl-CoA + CoA  (cytosol)
   Genes: (USA300HOU_RS01880 or USA300HOU_RS01190 or USA300HOU_RS03015) or (USA300HOU_RS03015 or USA300HOU_RS01880)

2. anthranilate synthase, EC 4.1.3.27
   chorismate + L-glutamine → anthranilate + L-glutamate + H+ + Pyruvate  (cytosol)
   Genes: 451516.9.1387_1.peg or 451516.9.1388_2.peg

3. anthranilate phosphoribosyltransferase, EC 2.4.2.18
   anthranilate + 5-Phospho-alpha-D-ribose 1-diphosphate → Diphosphate + N-(5-Phospho-D-ribosyl)anthranilate  (cytosol)
   Genes: 451516.9.1389_5.peg

4. phosphoribosylanthranilate isomerase, EC 5.3.1.24
   N-(5-Phospho-D-ribosyl)anthranilate ⇌ 1-(2-Carboxyphenylamino)-1-deoxy-D-ribulose 5-phosphate  (cytosol)
   Genes: 451516.9.1391_6.peg

5. indole-3-glycerol-phosphate synthase, EC 4.1.1.48
   1-(2-Carboxyphenylamino)-1-deoxy-D-ribulose 5-phosphate + H+ → C-(3-Indolyl)-glycerol 3-phosphate + CO2 + H2O  (cytosol)
   Genes: 451516.9.1390_9.peg

6. tryptophan synthase (indoleglycerol phosphate), EC 4.2.1.20
   C-(3-Indolyl)-glycerol 3-phosphate + L-serine → Glyceraldehyde 3-phosphate + H2O + L-tryptophan  (cytosol)
   Genes: 451516.9.1392_11.peg or 451516.9.1393_10.peg

7. (1S,2R)-1-C-(indol-3-yl)glycerol 3-phosphate, EC 4.2.1.20
   C-(3-Indolyl)-glycerol 3-phosphate ⇌ Glyceraldehyde 3-phosphate + Indole  (cytosol)
   Genes: USA300HOU_RS06990 and USA300HOU_RS06985

8. tryptophan synthase (indole), EC 4.2.1.122, 4.2.1.20
   Indole + L-serine → H2O + L-tryptophan  (cytosol)
   Genes: USA300HOU_RS06990 and USA300HOU_RS06985

9. anthranilate synthase 2, EC 4.1.3.27
   chorismate + Ammonium → anthranilate + H2O + H+ + Pyruvate  (cytosol)
   Genes: USA300HOU_RS06965 and USA300HOU_RS06960

Genes: USA300HOU_RS01880, USA300HOU_RS01190, USA300HOU_RS03015, 451516.9.1389_5.peg, 451516.9.1387_1.peg, 451516.9.1388_2.peg, USA300HOU_RS06965, USA300HOU_RS06960, 451516.9.1390_9.peg, 451516.9.1391_6.peg, 451516.9.1392_11.peg, 451516.9.1393_10.peg, USA300HOU_RS06990, USA300HOU_RS06985

Subsystem: Tryptophan metabolism